# Cardiolipin Biosynthesis CL(a-13:0/a-17:0/i-15:0/i-13:0)[rac] (SMP0418853)

Organism: Mus musculus
Category: Metabolite Pathway / Metabolic

## Description
Cardiolipin (CL) is an important component of the inner mitochondrial membrane where it constitutes about 20% of the total lipid composition. It is essential for the optimal function of numerous enzymes that are involved in mitochondrial energy metabolism (Wikipedia). Cardiolipin biosynthesis occurs mainly in the mitochondria, but there also exists an alternative synthesis route for CDP-diacylglycerol that takes place in the endoplasmic reticulum. This second route may supplement this pathway. All membrane-localized enzymes are coloured dark green in the image. First, dihydroxyacetone phosphate (or glycerone phosphate) from glycolysis is used by the cytosolic enzyme glycerol-3-phosphate dehydrogenase [NAD(+)] to synthesize sn-glycerol 3-phosphate. Second, the mitochondrial outer membrane enzyme glycerol-3-phosphate acyltransferase esterifies an acyl-group to the sn-1 position of sn-glycerol 3-phosphate to form 1-acyl-sn-glycerol 3-phosphate (lysophosphatidic acid or LPA). Third, the enzyme 1-acyl-sn-glycerol-3-phosphate acyltransferase converts LPA into phosphatidic acid (PA or 1,2-diacyl-sn-glycerol 3-phosphate) by esterifying an acyl-group to the sn-2 position of the glycerol backbone. PA is then transferred to the inner mitochondrial membrane to continue cardiolipin synthesis. Fourth, magnesium-dependent phosphatidate cytidylyltransferase catalyzes the conversion of PA into CDP-diacylglycerol. Fifth, CDP-diacylglycerol--glycerol-3-phosphate 3-phosphatidyltransferase synthesizes phosphatidylglycerophosphate (PGP). Sixth, phosphatidylglycerophosphatase and protein-tyrosine phosphatase dephosphorylates PGP to form phosphatidylglycerol (PG). Last, cardiolipin synthase catalyzes the synthesis of cardiolipin by transferring a phosphatidyl group from a second CDP-diacylglycerol to PG. It requires a divalent metal cation cofactor.

## Reactions among these elements
1. Dihydroxyacetone phosphate + NADH => Glycerol 3-phosphate + NAD; catalysed by Glycerol-3-phosphate dehydrogenase [NAD(+)], cytoplasmic (Gpd1)
2. Anteisotridecanoyl-CoA + Glycerol 3-phosphate => Coenzyme A + LysoPA(a-13:0/0:0); catalysed by Glycerol-3-phosphate acyltransferase
3. LysoPA(a-13:0/0:0) + Anteisoheptadecanoyl-CoA => PA(a-13:0/a-17:0) + Coenzyme A; catalysed by 1-Acyl-sn-glycerol-3-phosphate acyltransferase epsilon
4. Cytidine triphosphate + PA(a-13:0/a-17:0) => Pyrophosphate + CDP-DG(a-13:0/a-17:0); catalysed by Phosphatidate cytidylyltransferase 2
5. CDP-DG(a-13:0/a-17:0) + Glycerol 3-phosphate => PGP(a-13:0/a-17:0) + Cytidine monophosphate; catalysed by CDP-diacylglycerol--glycerol-3-phosphate 3-phosphatidyltransferase, mitochondrial

## Proteins
Glycerol-3-phosphate dehydrogenase [NAD(+)], cytoplasmic (Gpd1, P13707); Glycerol-3-phosphate dehydrogenase [NAD(+)], cytoplasmic (Gpd1, Q5DTS5); 1-Acyl-sn-glycerol-3-phosphate acyltransferase epsilon (Agpat5, Q9D1E8); 1-acyl-sn-glycerol-3-phosphate acyltransferase epsilon (Agpat5, Q8CGN6); Phosphatidate cytidylyltransferase 2 (Cds2, Q99L43); Phosphatidate cytidylyltransferase 2 (Cds2, Q6NSU1); CDP-diacylglycerol--glycerol-3-phosphate 3-phosphatidyltransferase, mitochondrial (Pgs1, Q8BHF7); CDP-diacylglycerol--glycerol-3-phosphate 3-phosphatidyltransferase, mitochondrial (Pgs1, Q8R4R7); Phosphatidylglycerophosphatase and protein-tyrosine phosphatase 1 (Ptpmt1, Q66GT5); Phosphatidylglycerophosphatase and protein-tyrosine phosphatase 1 (Ptpmt1, Q9D622); Glycerol-3-phosphate acyltransferase; Cardiolipin synthase

## Genes in the diagram
Gpam, Crls1

## Metabolites
Anteisoheptadecanoyl-CoA; Anteisotridecanoyl-CoA; CDP-DG(a-13:0/a-17:0); CDP-DG(i-15:0/i-13:0); Coenzyme A; Cytidine monophosphate; Cytidine triphosphate; Dihydroxyacetone phosphate; Glycerol 3-phosphate; Hydrogen Ion; LysoPA(a-13:0/0:0); NAD; NADH; PA(a-13:0/a-17:0); PG(16:0/16:0); PGP(a-13:0/a-17:0); Phosphate; Pyrophosphate; Water

## References
PMID 3027100, PMID 3755721, PMID 3015943, PMID 1721057, PMID 16682971, PMID 16141072